One subsystem of AGORA2 Escherichia coli LT 68, a genome-scale metabolic model of Escherichia coli LT 68, version 2.01: 29 reactions and 29 genes.

1. acyl-CoA dehydrogenase (Isobutiryl-CoA), EC 1.3.8.1
   2 isobutyryl-CoA(4-) + O2 -> 2 2-Methylprop-2-enoyl-CoA + 2 H2O  (cytosol)
   Genes: ECLT68_4350

2. dihydroxy-acid dehydratase (2,3-dihydroxy-3-methylbutanoate), EC 4.2.1.9
   (R)-2,3-Dihydroxy-3-methylbutanoate -> 3-methyl-2-oxobutanoate + H2O  (cytosol)
   Genes: 670890.3.1620.peg

3. 3-methyl-2-oxobutanoate synthase, EC 2.3.3.13, 4.1.3.12
   3-Carboxy-3-hydroxy-4-methylpentanoate + CoA + H+ <-> 3-methyl-2-oxobutanoate + Acetyl-CoA + H2O  (cytosol)
   Genes: 670890.3.4017.peg

4. Valine Transaminase, EC 2.6.1.42, 2.6.1.6
   2-Oxoglutarate + L-valine <-> 3-methyl-2-oxobutanoate + L-glutamate  (cytosol)
   Genes: 670890.3.1619_18.peg

5. Valine-pyruvate aminotransferase, reversible, EC 2.6.1.66
   Pyruvate + L-valine <-> 3-methyl-2-oxobutanoate + L-alanine  (cytosol)
   Genes: 670890.3.1388.peg

6. Isoleucine Transaminase, EC 2.6.1.42
   2-Oxoglutarate + L-isoleucine <-> 3-methyl-2-oxopentanoate + L-glutamate  (cytosol)
   Genes: 670890.3.1619_18.peg

7. 2-oxoisovalerate dehydrogenase (acylating; 3-methyl-2-oxopentanoate), EC 1.2.1.25
   3-methyl-2-oxopentanoate + CoA + NAD+ -> 2-methylbutanoyl-CoA(4-) + CO2 + NADH  (cytosol)

8. (S)-2-methylbutanoyl-CoA:oxygen 2,3-oxidoreductase, EC 1.3.8.1
   2 2-methylbutanoyl-CoA(4-) + O2 -> 2 2-methylcrotonoyl-CoA(4-) + 2 H2O  (cytosol)
   Genes: ECLT68_4350

9. Leucine Transaminase, EC 2.6.1.42, 2.6.1.6, 2.6.1.67
   2-Oxoglutarate + L-leucine <-> 4-methyl-2-oxopentanoate + L-glutamate  (cytosol)
   Genes: 670890.3.1619_18.peg

10. 2-oxoisovalerate dehydrogenase (acylating; 4-methyl-2-oxopentaoate), EC 1.2.1.25
   4-methyl-2-oxopentanoate + CoA + NAD+ <-> CO2 + Isovaleryl-CoA + NADH  (cytosol)

11. 3 hydroxyisobutyrate dehydrogenase, EC 1.1.1.31
   3-hydroxy-2-methylpropanoate + NAD+ -> 2-methyl-3-oxopropanoate + H+ + NADH  (cytosol)
   Genes: ECLT68_5282 or ECLT68_1769

12. (2R,3S)-3-methylmalate:NAD+ oxidoreductase
   D-erythro-3-Methylmalate + NAD+ -> 2-Oxobutanoate + CO2 + NADH  (cytosol)
   Genes: 670890.3.4016.peg

13. (S)-2-Aceto-2-hydroxybutanoate pyruvate-lyase (carboxylating), EC 2.2.1.6
   2-Oxobutanoate + Hydroxy ethyl Thiamin diphosphate <-> (S)-2-Aceto-2-hydroxybutanoate + Thiamine diphosphate  (cytosol)
   Genes: 670890.3.1515_7.peg or 670890.3.1516_6.peg or 670890.3.1617_6.peg or 670890.3.1618_7.peg or 670890.3.4023_6.peg or 670890.3.4024_7.peg

14. (S)-2-Aceto-2-hydroxybutanoate isomerase, EC 1.1.1.86, 5.4.99.3
   (S)-2-Aceto-2-hydroxybutanoate <-> (R)-3-Hydroxy-3-methyl-2-oxopentanoate  (cytosol)
   Genes: ECLT68_1693

15. (R)-2,3-Dihydroxy-3-methylpentanoate:NADP+ oxidoreductase, EC 1.1.1.86
   (R)-2,3-Dihydroxy-3-methylpentanoate + NADP+ <-> (R)-3-Hydroxy-3-methyl-2-oxopentanoate + H+ + NADPH  (cytosol)
   Genes: ECLT68_1693

16. ketol-acid reductoisomerase (2-Acetolactate), EC 1.1.1.86
   (S)-2-Aceto-2-hydroxybutanoate + H+ + NADPH <-> (R)-2,3-Dihydroxy-3-methylpentanoate + NADP+  (cytosol)
   Genes: 670890.3.1623.peg

17. Dihydroxy-acid dehydratase (2,3-dihydroxy-3-methylpentanoate), EC 4.2.1.9
   (R)-2,3-Dihydroxy-3-methylpentanoate -> 3-methyl-2-oxopentanoate + H2O  (cytosol)
   Genes: 670890.3.1620.peg

18. pyruvatethiamin diphosphate acetaldehydetransferase, EC 2.2.1.6
   H+ + Pyruvate + Thiamine diphosphate -> CO2 + Hydroxy ethyl Thiamin diphosphate  (cytosol)
   Genes: ((ECLT68_1688 or ECLT68_1575 or ECLT68_4177) and (ECLT68_1576 or ECLT68_1687 or ECLT68_4176)) or ECLT68_4212

19. 2-Acetolactate pyruvate-lyase (carboxylating), EC 2.2.1.6
   (S)-2-Acetolactate + Thiamine diphosphate <-> Hydroxy ethyl Thiamin diphosphate + Pyruvate  (cytosol)
   Genes: 670890.3.1515_7.peg or 670890.3.1516_6.peg or 670890.3.1617_6.peg or 670890.3.1618_7.peg or 670890.3.4023_6.peg or 670890.3.4024_7.peg

20. Lipoamide synthase, EC 1.2.4.1
   S-Acetyldihydrolipoamide + Thiamine diphosphate -> Hydroxy ethyl Thiamin diphosphate + lipoamide  (cytosol)
   Genes: ECLT68_4212

21. 3-isopropylmalate dehydrogenase (EC 1.1.1.85)
   3-Carboxy-2-hydroxy-4-methylpentanoate + NAD+ <-> 3-Carboxy-4-methyl-2-oxopentanoate + H+ + NADH  (cytosol)
   Genes: 670890.3.4016.peg

22. 2-Oxo-4-methyl-3-carboxypentanoate decarboxylation, EC 1.1.1.85
   3-Carboxy-4-methyl-2-oxopentanoate + H+ -> 4-methyl-2-oxopentanoate + CO2  (cytosol)

23. 3-isopropylmalate dehydratase, EC 4.2.1.33
   3-Carboxy-2-hydroxy-4-methylpentanoate <-> 2-Isopropylmaleate + H2O  (cytosol)
   Genes: 670890.3.4014_16.peg or 670890.3.4015_15.peg

24. 2-isopropylmalate hydratase, EC 4.2.1.33
   2-Isopropylmaleate + H2O <-> 3-Carboxy-3-hydroxy-4-methylpentanoate  (cytosol)
   Genes: 670890.3.4014_16.peg or 670890.3.4015_15.peg

25. ketol-acid reductoisomerase (2,3-dihydroxy-3-methylbutanoate), EC 1.1.1.86
   (R)-2,3-Dihydroxy-3-methylbutanoate + NADP+ <-> (S)-2-Acetolactate + H+ + NADPH  (cytosol)
   Genes: 670890.3.1623.peg

26. (S)-2-Acetolactate isomerase, EC 5.4.99.3, 1.1.1.86
   (S)-2-Acetolactate <-> 2-Oxo-3-hydroxyisovalerate  (cytosol)
   Genes: 670890.3.1623.peg

27. ketol-acid reductoisomerase (2,3-dihydroxy-3-methylbutanoate), EC 1.1.1.86
   (R)-2,3-Dihydroxy-3-methylbutanoate + NADP+ <-> 2-Oxo-3-hydroxyisovalerate + H+ + NADPH  (cytosol)
   Genes: 670890.3.1623.peg

28. 2-Methylacetyl-CoA thiolase, EC 2.3.1.16
   2-methylacetoacetyl-CoA(4-) + CoA -> Acetyl-CoA + Propanoyl-CoA  (cytosol)
   Genes: ECLT68_5281 or ECLT68_1768 or ECLT68_3543

29. Methylmalonyl Coenzyme A Decarboxylase, EC 4.1.1.9
   H+ + (S)-methylmalonyl-CoA(5-) -> CO2 + Propanoyl-CoA  (cytosol)
   Genes: ECLT68_2191

Subsystem: Valine, leucine, and isoleucine metabolism